Path2Models BMID000000142493: Glyoxylate and dicarboxylate metabolism
Organism: Cardinium endosymbiont cEper1 of Encarsia pergandiella
3 reactions and 2 genes.
The model assigns no subsystems; reactions are grouped by the KEGG pathway of their KEGG reaction, so a group may be only a fragment of its pathway. Arrows are two-way because the pipeline did not curate directions.

reaction | equation | compartment | EC | gene rule | PMID
MNXR154_i: (3R)-3-Hydroxybutanoyl-CoA hydro-lyase | H2O + crotonoyl-CoA(4-) <=> (R)-3-hydroxybutanoyl-CoA(4-) | intracellular | 1.1.1.36, 4.2.1.55 | CAHE_0583 | -
MNXR2619_i: 5,10-Methylenetetrahydrofolate:glycine hydroxymethyltransferase | (6R)-5,10-methylenetetrahydrofolate + H2O + glycine <=> L-serine + (6S)-5,6,7,8-tetrahydrofolate | intracellular | 2.1.2.1 | CAHE_0589 | -
MNXR5465_i: L-Serine:glyoxylate aminotransferase | L-serine + glyoxylate <=> glycine + 3-hydroxypyruvate | intracellular | 2.6.1.45 | CAHE_0589 | -

Genes: CAHE_0589, CAHE_0583